Reactions with no subsystem in Saccharomyces cerevisiae S288C (part 13 of 121)
Subsystem of modelSCE_PHO (edkerk/pcSecYeastSpecies), a genome-scale metabolic model of Saccharomyces cerevisiae S288C. It holds 21266 reactions and 874 genes.

2573. YLR088W GPI G6 M9 ERAD misfold sec Kar2p complex
   15 H2O + 15 ATP + YLR088W_GPI_G6_M9 => 15 H+ + 15 phosphate + 15 ADP + YLR088W_GPI_G6_M9_misf  (endoplasmic reticulum)

2574. YLR088W GPI G6 M9 ERAD2B
   YLR088W_GPI_G6_M9_misf => YLR088W_GPI_G6_M9_misf_G1  (endoplasmic reticulum)

2575. YLR088W_GPI_G6_M9_ER demanosylation_s_ERAD3A_sec_Mns1p_complex
   H2O + YLR088W_GPI_G6_M9_misf_G1 => D-mannose + YLR088W_GPI_G6_M9_misf_G2  (endoplasmic reticulum)

2576. YLR088W_GPI_G6_M9_ERNG_FL_NG_Htm1p_Pdi1P complex ER demanosylation
   H2O + YLR088W_GPI_G6_M9_misf_G2 => D-mannose + YLR088W_GPI_G6_M9_misf_G3  (endoplasmic reticulum)

2577. YLR088W GPI G6 M9 GPImisfoldII
   H2O + YLR088W_GPI_G6_M9_misf_G3 => 6-O-2-O-alpha-D-mannosyl-(1-2)-{alpha-D-mannosyl-2-O-((2-aminoethyl)phosphoryl)-(1-2)-alpha-D-mannosyl-(1-6)-2-O-((2-aminoethyl)phosphoryl)-alpha-D-mannosyl-(1-4)-alpha-D-glucosaminyl}-O-inositol-P-ceramide C (C26) + YLR088W_GPI_G6_M9_misf_G4  (endoplasmic reticulum)

2578. YLR459W_GPI_GPI transfer using sugar and lipid dispatched from misfolded GPI protein_GPIR_complex
   6-O-2-O-alpha-D-mannosyl-(1-2)-{alpha-D-mannosyl-2-O-((2-aminoethyl)phosphoryl)-(1-2)-alpha-D-mannosyl-(1-6)-2-O-((2-aminoethyl)phosphoryl)-alpha-D-mannosyl-(1-4)-alpha-D-glucosaminyl}-O-inositol-P-ceramide C (C26) + YLR459W => H2O + YLR459W_GPI_G6  (endoplasmic reticulum)

2579. YLR459W GPI G6 ERAD misfold sec Kar2p complex
   10 H2O + 10 ATP + YLR459W_GPI_G6 => 10 H+ + 10 phosphate + 10 ADP + YLR459W_GPI_G6_misf  (endoplasmic reticulum)

2580. YLR459W GPI G6 ERAD2B
   YLR459W_GPI_G6_misf => YLR459W_GPI_G6_misf_G1  (endoplasmic reticulum)

2581. YLR459W_GPI_G6_ER no real function3
   YLR459W_GPI_G6_misf_G1 => YLR459W_GPI_G6_misf_G2  (endoplasmic reticulum)

2582. YLR459W_GPI_G6_ER no real function4
   YLR459W_GPI_G6_misf_G2 => YLR459W_GPI_G6_misf_G3  (endoplasmic reticulum)

2583. YLR459W GPI G6 GPImisfoldII
   H2O + YLR459W_GPI_G6_misf_G3 => 6-O-2-O-alpha-D-mannosyl-(1-2)-{alpha-D-mannosyl-2-O-((2-aminoethyl)phosphoryl)-(1-2)-alpha-D-mannosyl-(1-6)-2-O-((2-aminoethyl)phosphoryl)-alpha-D-mannosyl-(1-4)-alpha-D-glucosaminyl}-O-inositol-P-ceramide C (C26) + YLR459W_GPI_G6_misf_G4  (endoplasmic reticulum)

2584. dummyER_DSB_GPI_GPI transfer using sugar and lipid dispatched from misfolded GPI protein_GPIR_complex
   0.0197254 6-O-2-O-alpha-D-mannosyl-(1-2)-{alpha-D-mannosyl-2-O-((2-aminoethyl)phosphoryl)-(1-2)-alpha-D-mannosyl-(1-6)-2-O-((2-aminoethyl)phosphoryl)-alpha-D-mannosyl-(1-4)-alpha-D-glucosaminyl}-O-inositol-P-ceramide C (C26) + dummyER_DSB => 0.0197254 H2O + dummyER_DSB_GPI_G6  (endoplasmic reticulum)

2585. YLR459W GPI G6 sec Cue1p Ubc6p Ubc7p Hrd1p Hrd3p Der1p complex
   YLR459W_GPI_G6_misf_G4 => YLR459W_GPI_G6_misf_G5  (endoplasmic reticulum)

2586. YLR459W GPI G6 ERADM2 sec Cue1p Ubc6p Ubc7p Doa10p complex
   YLR459W_GPI_G6_misf_G4 => YLR459W_GPI_G6_misf_G5  (endoplasmic reticulum)

2587. YLR459W GPI G6 cycle accumulation
   YLR459W_GPI_G6_misf => YLR459W_GPI_G6_misf2  (endoplasmic reticulum)

2588. YLR459W GPI G6 cycle accumulation sec acc kar2p complex
   100 H2O + 100 ATP + YLR459W_GPI_G6_misf2 => 100 H+ + 100 phosphate + 100 ADP + YLR459W_GPI_G6_misfolding_acc  (endoplasmic reticulum)

2589. YLR459W_GPI_G6_COPII_GPI_ERGL1C_sec_Sec12p_Sar1p_Sec23p_Sec24p_Emp24p_Erp1p_Erp2p_Erv25p_Bos1p_Bet1p_complex Pre budding complex forming for GPI-anchored proteins
   H2O + GTP + YLR459W_GPI_G6 => H+ + phosphate + GDP + YLR459W_GPI_G6_GPI_G1_COP  (endoplasmic reticulum)

2590. YLR088W GPI G6 M9 sec Cue1p Ubc6p Ubc7p Hrd1p Hrd3p Der1p complex
   YLR088W_GPI_G6_M9_misf_G4 => YLR088W_GPI_G6_M9_misf_G5  (endoplasmic reticulum)

2591. YLR088W GPI G6 M9 ERADM2 sec Cue1p Ubc6p Ubc7p Doa10p complex
   YLR088W_GPI_G6_M9_misf_G4 => YLR088W_GPI_G6_M9_misf_G5  (endoplasmic reticulum)

2592. YLR088W GPI G6 M9 cycle accumulation
   YLR088W_GPI_G6_M9_misf => YLR088W_GPI_G6_M9_misf2  (endoplasmic reticulum)

2593. YLR088W GPI G6 M9 cycle accumulation sec acc kar2p complex
   150 H2O + 150 ATP + YLR088W_GPI_G6_M9_misf2 => 150 H+ + 150 phosphate + 150 ADP + YLR088W_GPI_G6_M9_misfolding_acc  (endoplasmic reticulum)

2594. YHR188C DSB GPI G6 M9 sec Cue1p Ubc6p Ubc7p Hrd1p Hrd3p Der1p complex
   YHR188C_DSB_GPI_G6_M9_misf_G4 => YHR188C_DSB_GPI_G6_M9_misf_G5  (endoplasmic reticulum)

2595. YHR188C DSB GPI G6 M9 ERADM2 sec Cue1p Ubc6p Ubc7p Doa10p complex
   YHR188C_DSB_GPI_G6_M9_misf_G4 => YHR188C_DSB_GPI_G6_M9_misf_G5  (endoplasmic reticulum)

2596. YHR188C DSB GPI G6 M9 cycle accumulation sec pdi1p ero1p complex
   10 oxygen + 20 glutathione + YHR188C_DSB_GPI_G6_M9_misf => 10 glutathione disulfide + 10 hydrogen peroxide + YHR188C_DSB_GPI_G6_M9_misf2  (endoplasmic reticulum)

2597. YHR188C DSB GPI G6 M9 cycle accumulation sec acc kar2p complex
   150 H2O + 150 ATP + YHR188C_DSB_GPI_G6_M9_misf2 => 150 H+ + 150 phosphate + 150 ADP + YHR188C_DSB_GPI_G6_M9_misfolding_acc  (endoplasmic reticulum)

2598. YFL025C GPI G6 M9 sec Cue1p Ubc6p Ubc7p Hrd1p Hrd3p Der1p complex
   YFL025C_GPI_G6_M9_misf_G4 => YFL025C_GPI_G6_M9_misf_G5  (endoplasmic reticulum)

2599. YFL025C GPI G6 M9 ERADM2 sec Cue1p Ubc6p Ubc7p Doa10p complex
   YFL025C_GPI_G6_M9_misf_G4 => YFL025C_GPI_G6_M9_misf_G5  (endoplasmic reticulum)

2600. YFL025C GPI G6 M9 cycle accumulation
   YFL025C_GPI_G6_M9_misf => YFL025C_GPI_G6_M9_misf2  (endoplasmic reticulum)

2601. YFL025C GPI G6 M9 cycle accumulation sec acc kar2p complex
   260 H2O + 260 ATP + YFL025C_GPI_G6_M9_misf2 => 260 H+ + 260 phosphate + 260 ADP + YFL025C_GPI_G6_M9_misfolding_acc  (endoplasmic reticulum)

2602. YDR434W GPI G6 M9 sec Cue1p Ubc6p Ubc7p Hrd1p Hrd3p Der1p complex
   YDR434W_GPI_G6_M9_misf_G4 => YDR434W_GPI_G6_M9_misf_G5  (endoplasmic reticulum)

2603. YDR434W GPI G6 M9 ERADM2 sec Cue1p Ubc6p Ubc7p Doa10p complex
   YDR434W_GPI_G6_M9_misf_G4 => YDR434W_GPI_G6_M9_misf_G5  (endoplasmic reticulum)

2604. YDR434W GPI G6 M9 cycle accumulation
   YDR434W_GPI_G6_M9_misf => YDR434W_GPI_G6_M9_misf2  (endoplasmic reticulum)

2605. YDR434W GPI G6 M9 cycle accumulation sec acc kar2p complex
   130 H2O + 130 ATP + YDR434W_GPI_G6_M9_misf2 => 130 H+ + 130 phosphate + 130 ADP + YDR434W_GPI_G6_M9_misfolding_acc  (endoplasmic reticulum)

2606. YDR331W DSB GPI G6 M9 sec Cue1p Ubc6p Ubc7p Hrd1p Hrd3p Der1p complex
   YDR331W_DSB_GPI_G6_M9_misf_G4 => YDR331W_DSB_GPI_G6_M9_misf_G5  (endoplasmic reticulum)

2607. YDR331W DSB GPI G6 M9 ERADM2 sec Cue1p Ubc6p Ubc7p Doa10p complex
   YDR331W_DSB_GPI_G6_M9_misf_G4 => YDR331W_DSB_GPI_G6_M9_misf_G5  (endoplasmic reticulum)

2608. YDR331W DSB GPI G6 M9 cycle accumulation sec pdi1p ero1p complex
   10 oxygen + 20 glutathione + YDR331W_DSB_GPI_G6_M9_misf => 10 glutathione disulfide + 10 hydrogen peroxide + YDR331W_DSB_GPI_G6_M9_misf2  (endoplasmic reticulum)

2609. YDR331W DSB GPI G6 M9 cycle accumulation sec acc kar2p complex
   100 H2O + 100 ATP + YDR331W_DSB_GPI_G6_M9_misf2 => 100 H+ + 100 phosphate + 100 ADP + YDR331W_DSB_GPI_G6_M9_misfolding_acc  (endoplasmic reticulum)

2610. YCR017C GPI G6 M9 sec Cue1p Ubc6p Ubc7p Hrd1p Hrd3p Der1p complex
   YCR017C_GPI_G6_M9_misf_G4 => YCR017C_GPI_G6_M9_misf_G5  (endoplasmic reticulum)

2611. YCR017C GPI G6 M9 ERADM2 sec Cue1p Ubc6p Ubc7p Doa10p complex
   YCR017C_GPI_G6_M9_misf_G4 => YCR017C_GPI_G6_M9_misf_G5  (endoplasmic reticulum)

2612. YCR017C GPI G6 M9 cycle accumulation
   YCR017C_GPI_G6_M9_misf => YCR017C_GPI_G6_M9_misf2  (endoplasmic reticulum)

2613. YCR017C GPI G6 M9 cycle accumulation sec acc kar2p complex
   240 H2O + 240 ATP + YCR017C_GPI_G6_M9_misf2 => 240 H+ + 240 phosphate + 240 ADP + YCR017C_GPI_G6_M9_misfolding_acc  (endoplasmic reticulum)

2614. YPL175W GPI G6 sec Cue1p Ubc6p Ubc7p Hrd1p Hrd3p Der1p complex
   YPL175W_GPI_G6_misf_G4 => YPL175W_GPI_G6_misf_G5  (endoplasmic reticulum)

2615. YPL175W GPI G6 ERADM2 sec Cue1p Ubc6p Ubc7p Doa10p complex
   YPL175W_GPI_G6_misf_G4 => YPL175W_GPI_G6_misf_G5  (endoplasmic reticulum)

2616. YPL175W GPI G6 cycle accumulation
   YPL175W_GPI_G6_misf => YPL175W_GPI_G6_misf2  (endoplasmic reticulum)

2617. YPL175W GPI G6 cycle accumulation sec acc kar2p complex
   110 H2O + 110 ATP + YPL175W_GPI_G6_misf2 => 110 H+ + 110 phosphate + 110 ADP + YPL175W_GPI_G6_misfolding_acc  (endoplasmic reticulum)

2618. YPL175W_GPI_G6_COPII_GPI_ERGL1C_sec_Sec12p_Sar1p_Sec23p_Sec24p_Emp24p_Erp1p_Erp2p_Erv25p_Bos1p_Bet1p_complex Pre budding complex forming for GPI-anchored proteins
   H2O + GTP + YPL175W_GPI_G6 => H+ + phosphate + GDP + YPL175W_GPI_G6_GPI_G1_COP  (endoplasmic reticulum)

2619. YPL076W_GPI_G6_Survaliancecplx formation of misfoled protein
   YPL076W_GPI_G6_misf_G4 => YPL076W_GPI_G6_misf_G5  (endoplasmic reticulum)

2620. YPL076W GPI G6 cycle accumulation
   YPL076W_GPI_G6_misf => YPL076W_GPI_G6_misf2  (endoplasmic reticulum)

2621. YPL076W GPI G6 cycle accumulation sec acc kar2p complex
   70 H2O + 70 ATP + YPL076W_GPI_G6_misf2 => 70 H+ + 70 phosphate + 70 ADP + YPL076W_GPI_G6_misfolding_acc  (endoplasmic reticulum)

2622. YPL076W_GPI_G6_COPII_GPI_ERGL1C_sec_Sec12p_Sar1p_Sec23p_Sec24p_Emp24p_Erp1p_Erp2p_Erv25p_Bos1p_Bet1p_complex Pre budding complex forming for GPI-anchored proteins
   H2O + GTP + YPL076W_GPI_G6 => H+ + phosphate + GDP + YPL076W_GPI_G6_GPI_G1_COP  (endoplasmic reticulum)

2623. YOR149C GPI G6 M9 sec Cue1p Ubc6p Ubc7p Hrd1p Hrd3p Der1p complex
   YOR149C_GPI_G6_M9_misf_G4 => YOR149C_GPI_G6_M9_misf_G5  (endoplasmic reticulum)

2624. YOR149C GPI G6 M9 ERADM2 sec Cue1p Ubc6p Ubc7p Doa10p complex
   YOR149C_GPI_G6_M9_misf_G4 => YOR149C_GPI_G6_M9_misf_G5  (endoplasmic reticulum)

2625. YOR149C GPI G6 M9 cycle accumulation
   YOR149C_GPI_G6_M9_misf => YOR149C_GPI_G6_M9_misf2  (endoplasmic reticulum)

2626. YOR149C GPI G6 M9 cycle accumulation sec acc kar2p complex
   130 H2O + 130 ATP + YOR149C_GPI_G6_M9_misf2 => 130 H+ + 130 phosphate + 130 ADP + YOR149C_GPI_G6_M9_misfolding_acc  (endoplasmic reticulum)

2627. YOL011W_GPI_G6_M9_Survaliancecplx formation of misfoled protein_Yos9p_Hrd3p_Hrd1p_Usa1p_Der1p
   YOL011W_GPI_G6_M9_misf_G4 => YOL011W_GPI_G6_M9_misf_G5  (endoplasmic reticulum)

2628. YOL011W GPI G6 M9 cycle accumulation
   YOL011W_GPI_G6_M9_misf => YOL011W_GPI_G6_M9_misf2  (endoplasmic reticulum)

2629. YOL011W GPI G6 M9 cycle accumulation sec acc kar2p complex
   170 H2O + 170 ATP + YOL011W_GPI_G6_M9_misf2 => 170 H+ + 170 phosphate + 170 ADP + YOL011W_GPI_G6_M9_misfolding_acc  (endoplasmic reticulum)

2630. YNL038W_GPI_G6_Survaliancecplx formation of misfoled protein
   YNL038W_GPI_G6_misf_G4 => YNL038W_GPI_G6_misf_G5  (endoplasmic reticulum)

2631. YNL038W GPI G6 cycle accumulation
   YNL038W_GPI_G6_misf => YNL038W_GPI_G6_misf2  (endoplasmic reticulum)

2632. YNL038W GPI G6 cycle accumulation sec acc kar2p complex
   60 H2O + 60 ATP + YNL038W_GPI_G6_misf2 => 60 H+ + 60 phosphate + 60 ADP + YNL038W_GPI_G6_misfolding_acc  (endoplasmic reticulum)

2633. YNL038W_GPI_G6_COPII_GPI_ERGL1C_sec_Sec12p_Sar1p_Sec23p_Sec24p_Emp24p_Erp1p_Erp2p_Erv25p_Bos1p_Bet1p_complex Pre budding complex forming for GPI-anchored proteins
   H2O + GTP + YNL038W_GPI_G6 => H+ + phosphate + GDP + YNL038W_GPI_G6_GPI_G1_COP  (endoplasmic reticulum)

2634. YMR008C_GPI_G6_M9_Survaliancecplx formation of misfoled protein_Yos9p_Hrd3p_Hrd1p_Usa1p_Der1p
   YMR008C_GPI_G6_M9_misf_G4 => YMR008C_GPI_G6_M9_misf_G5  (endoplasmic reticulum)

2635. YMR008C GPI G6 M9 cycle accumulation
   YMR008C_GPI_G6_M9_misf => YMR008C_GPI_G6_M9_misf2  (endoplasmic reticulum)

2636. YMR008C GPI G6 M9 cycle accumulation sec acc kar2p complex
   170 H2O + 170 ATP + YMR008C_GPI_G6_M9_misf2 => 170 H+ + 170 phosphate + 170 ADP + YMR008C_GPI_G6_M9_misfolding_acc  (endoplasmic reticulum)

2637. YMR006C_GPI_G6_M9_Survaliancecplx formation of misfoled protein_Yos9p_Hrd3p_Hrd1p_Usa1p_Der1p
   YMR006C_GPI_G6_M9_misf_G4 => YMR006C_GPI_G6_M9_misf_G5  (endoplasmic reticulum)

2638. YMR006C GPI G6 M9 cycle accumulation
   YMR006C_GPI_G6_M9_misf => YMR006C_GPI_G6_M9_misf2  (endoplasmic reticulum)

2639. YMR006C GPI G6 M9 cycle accumulation sec acc kar2p complex
   180 H2O + 180 ATP + YMR006C_GPI_G6_M9_misf2 => 180 H+ + 180 phosphate + 180 ADP + YMR006C_GPI_G6_M9_misfolding_acc  (endoplasmic reticulum)

2640. YLL031C GPI G6 M9 sec Cue1p Ubc6p Ubc7p Hrd1p Hrd3p Der1p complex
   YLL031C_GPI_G6_M9_misf_G4 => YLL031C_GPI_G6_M9_misf_G5  (endoplasmic reticulum)

2641. YLL031C GPI G6 M9 ERADM2 sec Cue1p Ubc6p Ubc7p Doa10p complex
   YLL031C_GPI_G6_M9_misf_G4 => YLL031C_GPI_G6_M9_misf_G5  (endoplasmic reticulum)

2642. YLL031C GPI G6 M9 cycle accumulation
   YLL031C_GPI_G6_M9_misf => YLL031C_GPI_G6_M9_misf2  (endoplasmic reticulum)

2643. YLL031C GPI G6 M9 cycle accumulation sec acc kar2p complex
   250 H2O + 250 ATP + YLL031C_GPI_G6_M9_misf2 => 250 H+ + 250 phosphate + 250 ADP + YLL031C_GPI_G6_M9_misfolding_acc  (endoplasmic reticulum)

2644. YKL165C GPI G6 M9 sec Cue1p Ubc6p Ubc7p Hrd1p Hrd3p Der1p complex
   YKL165C_GPI_G6_M9_misf_G4 => YKL165C_GPI_G6_M9_misf_G5  (endoplasmic reticulum)

2645. YKL165C GPI G6 M9 ERADM2 sec Cue1p Ubc6p Ubc7p Doa10p complex
   YKL165C_GPI_G6_M9_misf_G4 => YKL165C_GPI_G6_M9_misf_G5  (endoplasmic reticulum)

2646. YKL165C GPI G6 M9 cycle accumulation
   YKL165C_GPI_G6_M9_misf => YKL165C_GPI_G6_M9_misf2  (endoplasmic reticulum)

2647. YKL165C GPI G6 M9 cycle accumulation sec acc kar2p complex
   230 H2O + 230 ATP + YKL165C_GPI_G6_M9_misf2 => 230 H+ + 230 phosphate + 230 ADP + YKL165C_GPI_G6_M9_misfolding_acc  (endoplasmic reticulum)

2648. YJR013W GPI G6 sec Cue1p Ubc6p Ubc7p Hrd1p Hrd3p Der1p complex
   YJR013W_GPI_G6_misf_G4 => YJR013W_GPI_G6_misf_G5  (endoplasmic reticulum)

2649. YJR013W GPI G6 ERADM2 sec Cue1p Ubc6p Ubc7p Doa10p complex
   YJR013W_GPI_G6_misf_G4 => YJR013W_GPI_G6_misf_G5  (endoplasmic reticulum)

2650. YJR013W GPI G6 cycle accumulation
   YJR013W_GPI_G6_misf => YJR013W_GPI_G6_misf2  (endoplasmic reticulum)

2651. YJR013W GPI G6 cycle accumulation sec acc kar2p complex
   100 H2O + 100 ATP + YJR013W_GPI_G6_misf2 => 100 H+ + 100 phosphate + 100 ADP + YJR013W_GPI_G6_misfolding_acc  (endoplasmic reticulum)

2652. YJR013W_GPI_G6_COPII_GPI_ERGL1C_sec_Sec12p_Sar1p_Sec23p_Sec24p_Emp24p_Erp1p_Erp2p_Erv25p_Bos1p_Bet1p_complex Pre budding complex forming for GPI-anchored proteins
   H2O + GTP + YJR013W_GPI_G6 => H+ + phosphate + GDP + YJR013W_GPI_G6_GPI_G1_COP  (endoplasmic reticulum)

2653. YJL091C GPI G6 sec Cue1p Ubc6p Ubc7p Hrd1p Hrd3p Der1p complex
   YJL091C_GPI_G6_misf_G4 => YJL091C_GPI_G6_misf_G5  (endoplasmic reticulum)

2654. YJL091C GPI G6 ERADM2 sec Cue1p Ubc6p Ubc7p Doa10p complex
   YJL091C_GPI_G6_misf_G4 => YJL091C_GPI_G6_misf_G5  (endoplasmic reticulum)

2655. YJL091C GPI G6 cycle accumulation
   YJL091C_GPI_G6_misf => YJL091C_GPI_G6_misf2  (endoplasmic reticulum)

2656. YJL091C GPI G6 cycle accumulation sec acc kar2p complex
   120 H2O + 120 ATP + YJL091C_GPI_G6_misf2 => 120 H+ + 120 phosphate + 120 ADP + YJL091C_GPI_G6_misfolding_acc  (endoplasmic reticulum)

2657. YJL091C_GPI_G6_COPII_GPI_ERGL1C_sec_Sec12p_Sar1p_Sec23p_Sec24p_Emp24p_Erp1p_Erp2p_Erv25p_Bos1p_Bet1p_complex Pre budding complex forming for GPI-anchored proteins
   H2O + GTP + YJL091C_GPI_G6 => H+ + phosphate + GDP + YJL091C_GPI_G6_GPI_G1_COP  (endoplasmic reticulum)

2658. YJL062W GPI G6 M9 sec Cue1p Ubc6p Ubc7p Hrd1p Hrd3p Der1p complex
   YJL062W_GPI_G6_M9_misf_G4 => YJL062W_GPI_G6_M9_misf_G5  (endoplasmic reticulum)

2659. YJL062W GPI G6 M9 ERADM2 sec Cue1p Ubc6p Ubc7p Doa10p complex
   YJL062W_GPI_G6_M9_misf_G4 => YJL062W_GPI_G6_M9_misf_G5  (endoplasmic reticulum)

2660. YJL062W GPI G6 M9 cycle accumulation
   YJL062W_GPI_G6_M9_misf => YJL062W_GPI_G6_M9_misf2  (endoplasmic reticulum)

2661. YJL062W GPI G6 M9 cycle accumulation sec acc kar2p complex
   210 H2O + 210 ATP + YJL062W_GPI_G6_M9_misf2 => 210 H+ + 210 phosphate + 210 ADP + YJL062W_GPI_G6_M9_misfolding_acc  (endoplasmic reticulum)

2662. YGR216C_GPI_G6_Survaliancecplx formation of misfoled protein
   YGR216C_GPI_G6_misf_G4 => YGR216C_GPI_G6_misf_G5  (endoplasmic reticulum)

2663. YGR216C GPI G6 cycle accumulation
   YGR216C_GPI_G6_misf => YGR216C_GPI_G6_misf2  (endoplasmic reticulum)

2664. YGR216C GPI G6 cycle accumulation sec acc kar2p complex
   150 H2O + 150 ATP + YGR216C_GPI_G6_misf2 => 150 H+ + 150 phosphate + 150 ADP + YGR216C_GPI_G6_misfolding_acc  (endoplasmic reticulum)

2665. YGR216C_GPI_G6_COPII_GPI_ERGL1C_sec_Sec12p_Sar1p_Sec23p_Sec24p_Emp24p_Erp1p_Erp2p_Erv25p_Bos1p_Bet1p_complex Pre budding complex forming for GPI-anchored proteins
   H2O + GTP + YGR216C_GPI_G6 => H+ + phosphate + GDP + YGR216C_GPI_G6_GPI_G1_COP  (endoplasmic reticulum)

2666. YGL142C GPI G6 sec Cue1p Ubc6p Ubc7p Hrd1p Hrd3p Der1p complex
   YGL142C_GPI_G6_misf_G4 => YGL142C_GPI_G6_misf_G5  (endoplasmic reticulum)

2667. YGL142C GPI G6 ERADM2 sec Cue1p Ubc6p Ubc7p Doa10p complex
   YGL142C_GPI_G6_misf_G4 => YGL142C_GPI_G6_misf_G5  (endoplasmic reticulum)

2668. YGL142C GPI G6 cycle accumulation
   YGL142C_GPI_G6_misf => YGL142C_GPI_G6_misf2  (endoplasmic reticulum)

2669. YGL142C GPI G6 cycle accumulation sec acc kar2p complex
   150 H2O + 150 ATP + YGL142C_GPI_G6_misf2 => 150 H+ + 150 phosphate + 150 ADP + YGL142C_GPI_G6_misfolding_acc  (endoplasmic reticulum)

2670. YGL142C_GPI_G6_COPII_GPI_ERGL1C_sec_Sec12p_Sar1p_Sec23p_Sec24p_Emp24p_Erp1p_Erp2p_Erv25p_Bos1p_Bet1p_complex Pre budding complex forming for GPI-anchored proteins
   H2O + GTP + YGL142C_GPI_G6 => H+ + phosphate + GDP + YGL142C_GPI_G6_GPI_G1_COP  (endoplasmic reticulum)

2671. YDR437W GPI G6 sec Cue1p Ubc6p Ubc7p Hrd1p Hrd3p Der1p complex
   YDR437W_GPI_G6_misf_G4 => YDR437W_GPI_G6_misf_G5  (endoplasmic reticulum)

2672. YDR437W GPI G6 ERADM2 sec Cue1p Ubc6p Ubc7p Doa10p complex
   YDR437W_GPI_G6_misf_G4 => YDR437W_GPI_G6_misf_G5  (endoplasmic reticulum)

2673. YDR437W GPI G6 cycle accumulation
   YDR437W_GPI_G6_misf => YDR437W_GPI_G6_misf2  (endoplasmic reticulum)

2674. YDR437W GPI G6 cycle accumulation sec acc kar2p complex
   40 H2O + 40 ATP + YDR437W_GPI_G6_misf2 => 40 H+ + 40 phosphate + 40 ADP + YDR437W_GPI_G6_misfolding_acc  (endoplasmic reticulum)

2675. YDR437W_GPI_G6_COPII_GPI_ERGL1C_sec_Sec12p_Sar1p_Sec23p_Sec24p_Emp24p_Erp1p_Erp2p_Erv25p_Bos1p_Bet1p_complex Pre budding complex forming for GPI-anchored proteins
   H2O + GTP + YDR437W_GPI_G6 => H+ + phosphate + GDP + YDR437W_GPI_G6_GPI_G1_COP  (endoplasmic reticulum)

2676. dummyER_DSB_GPI_G6_OG_M1_M9_Survaliancecplx formation of misfoled protein_Yos9p_Hrd3p_Hrd1p_Usa1p_Der1p
   dummyER_DSB_GPI_G6_OG_M1_M9_misf_G4 => dummyER_DSB_GPI_G6_OG_M1_M9_misf_G5  (endoplasmic reticulum)

2677. dummyER DSB GPI G6 OG M1 M9 cycle accumulation sec pdi1p ero1p complex
   0.702217 oxygen + 1.40443 glutathione + dummyER_DSB_GPI_G6_OG_M1_M9_misf => 0.702217 glutathione disulfide + 0.702217 hydrogen peroxide + dummyER_DSB_GPI_G6_OG_M1_M9_misf2  (endoplasmic reticulum)

2678. dummyER DSB GPI G6 OG M1 M9 cycle accumulation sec acc kar2p complex
   dummyER_DSB_GPI_G6_OG_M1_M9_misf2 => dummyER_DSB_GPI_G6_OG_M1_M9_misfolding_acc  (endoplasmic reticulum)

2679. GPI-anchor assembly, step 2
   H+ + 6-(alpha-D-glucosaminyl)-1-phosphatidyl-1D-myo-inositol + acetate => H2O + 6-(N-acetyl-alpha-D-glucosaminyl)-1-phosphatidyl-1D-myo-inositol  (endoplasmic reticulum)
   Genes: GPI12 [YMR281W]

2680. GPI-anchor assembly, step 2
   H2O + 6-(N-acetyl-alpha-D-glucosaminyl)-1-phosphatidyl-1D-myo-inositol => H+ + 6-(alpha-D-glucosaminyl)-1-phosphatidyl-1D-myo-inositol + acetate  (endoplasmic reticulum)
   Genes: GPI12 [YMR281W]

2681. serine palmitotransferase
   palmitoyl-CoA + L-serine => 3-ketosphinganine + coenzyme A + carbon dioxide  (endoplasmic reticulum)
   Genes: TSC3 [YBR058C-A] and LCB2 [YDR062W] and LCB1 [YMR296C]

2682. 3-dehydrosphinganine reductase
   3-ketosphinganine + 2 H+ + NADPH => NADP(+) + sphinganine  (endoplasmic reticulum)
   Genes: TSC10 [YBR265W]

2683. ceramide-1 synthase (26C)
   sphinganine + hexacosanoyl-CoA => H+ + coenzyme A + ceramide-1 (C26)  (endoplasmic reticulum)
   Genes: LAC1 [YKL008C] and LIP1 [YMR298W]

2684. ceramide-1 hydroxylase (26C)
   H+ + NADPH + oxygen + ceramide-1 (C26) => NADP(+) + H2O + ceramide-2' (C26)  (endoplasmic reticulum)
   Genes: SCS7 [YMR272C]

2685. dihydroceramidase
   ceramide-1 (C26) => sphinganine + cerotic acid  (endoplasmic reticulum)
   Genes: YDC1 [YPL087W]

2686. dihydroceramidase
   sphinganine + cerotic acid => ceramide-1 (C26)  (endoplasmic reticulum)
   Genes: YDC1 [YPL087W]

2687. phytoceramidase
   phytosphingosine + cerotic acid => ceramide-2 (C26)  (endoplasmic reticulum)
   Genes: DIT2 [YDR402C]

2688. dihydroceramidase
   ceramide-2 (C26) => phytosphingosine + cerotic acid  (endoplasmic reticulum)
   Genes: YDC1 [YPL087W]

2689. ceramide-2 synthase (24C)
   tetracosanoyl-CoA + phytosphingosine => H+ + coenzyme A + ceramide-2 (C24)  (endoplasmic reticulum)
   Genes: LAG1 [YHL003C] and LIP1 [YMR298W]

2690. ceramide-2 synthase (24C)
   tetracosanoyl-CoA + phytosphingosine => H+ + coenzyme A + ceramide-2 (C24)  (endoplasmic reticulum)
   Genes: LAC1 [YKL008C] and LIP1 [YMR298W]

2691. ceramide-2 synthase (26C)
   hexacosanoyl-CoA + phytosphingosine => H+ + coenzyme A + ceramide-2 (C26)  (endoplasmic reticulum)
   Genes: LAG1 [YHL003C] and LIP1 [YMR298W]

2692. ceramide-2 synthase (26C)
   hexacosanoyl-CoA + phytosphingosine => H+ + coenzyme A + ceramide-2 (C26)  (endoplasmic reticulum)
   Genes: LAC1 [YKL008C] and LIP1 [YMR298W]

2693. sphingolipid long chain base kinase (phytosphingosine)
   phytosphingosine + ATP => H+ + phytosphingosine 1-phosphate + ADP  (endoplasmic reticulum)
   Genes: LCB5 [YLR260W]

2694. Phytosphingosine phosphate lyase
   phytosphingosine 1-phosphate => 2-hydroxyhexadecanal + O-phosphoethanolamine  (endoplasmic reticulum)
   Genes: DPL1 [YDR294C]

2695. sphingoid base-phosphate phosphatase (phytosphingosine 1-phosphate)
   H2O + phytosphingosine 1-phosphate => phytosphingosine + phosphate  (endoplasmic reticulum)
   Genes: LCB3 [YJL134W]

2696. sphingolipid long chain base kinase (phytosphingosine)
   phytosphingosine + ATP => H+ + phytosphingosine 1-phosphate + ADP  (endoplasmic reticulum)
   Genes: LCB4 [YOR171C]

2697. sphingoid base-phosphate phosphatase (phytosphingosine 1-phosphate)
   H2O + phytosphingosine 1-phosphate => phytosphingosine + phosphate  (endoplasmic reticulum)
   Genes: YSR3 [YKR053C]

2698. phytosphingosine synthesis
   H+ + NADPH + sphinganine + oxygen => NADP(+) + H2O + phytosphingosine  (endoplasmic reticulum)
   Genes: SUR2 [YDR297W]

2699. sphingolipid long chain base kinase (sphinganine)
   sphinganine + ATP => H+ + sphinganine 1-phosphate + ADP  (endoplasmic reticulum)
   Genes: LCB5 [YLR260W]

2700. sphinganine phosphate lyase
   sphinganine 1-phosphate => O-phosphoethanolamine + hexadecanal  (endoplasmic reticulum)
   Genes: DPL1 [YDR294C]

2701. sphingoid base-phosphate phosphatase (sphinganine 1-phosphatase)
   H2O + sphinganine 1-phosphate => sphinganine + phosphate  (endoplasmic reticulum)
   Genes: LCB3 [YJL134W]

2702. sphingolipid long chain base kinase (sphinganine)
   sphinganine + ATP => H+ + sphinganine 1-phosphate + ADP  (endoplasmic reticulum)
   Genes: LCB4 [YOR171C]

2703. sphingoid base-phosphate phosphatase (sphinganine 1-phosphatase)
   H2O + sphinganine 1-phosphate => sphinganine + phosphate  (endoplasmic reticulum)
   Genes: YSR3 [YKR053C]

2704. serine palmitotransferase
   palmitoyl-CoA + L-serine => 3-ketosphinganine + coenzyme A + carbon dioxide  (endoplasmic reticulum)
   Genes: LCB2 [YDR062W] and LCB1 [YMR296C]

2705. Mannosyl-oligosaccharide glucosidase (EC 3.2.1.106) (Processing A-glucosidase I) (Glucosidase I)
   H2O + G00009 => G00171 + D-glucose  (endoplasmic reticulum)
   Genes: CWH41 [YGL027C]

2706. Glucosidase 2 subunit alpha (EC 3.2.1.84) (Alpha-glucosidase II subunit alpha) (Glucosidase II subunit alpha) (Reversal of TOR2 lethality protein 2)
   H2O + G00010 => D-glucose + G00011  (endoplasmic reticulum)
   Genes: ROT2 [YBR229C]

2707. YBR004C GPI G6 M9 ERAD misfold sec Kar2p complex
   11 H2O + 11 ATP + YBR004C_GPI_G6_M9 => 11 H+ + 11 phosphate + 11 ADP + YBR004C_GPI_G6_M9_misf  (endoplasmic reticulum)

2708. YBR004C GPI G6 M9 ERAD2B
   YBR004C_GPI_G6_M9_misf => YBR004C_GPI_G6_M9_misf_G1  (endoplasmic reticulum)

2709. YBR004C_GPI_G6_M9_ER demanosylation_s_ERAD3A_sec_Mns1p_complex
   2 H2O + YBR004C_GPI_G6_M9_misf_G1 => 2 D-mannose + YBR004C_GPI_G6_M9_misf_G2  (endoplasmic reticulum)

2710. YBR004C_GPI_G6_M9_ERNG_FL_NG_Htm1p_Pdi1P complex ER demanosylation
   2 H2O + YBR004C_GPI_G6_M9_misf_G2 => 2 D-mannose + YBR004C_GPI_G6_M9_misf_G3  (endoplasmic reticulum)

2711. YBR004C GPI G6 M9 GPImisfoldII
   H2O + YBR004C_GPI_G6_M9_misf_G3 => 6-O-2-O-alpha-D-mannosyl-(1-2)-{alpha-D-mannosyl-2-O-((2-aminoethyl)phosphoryl)-(1-2)-alpha-D-mannosyl-(1-6)-2-O-((2-aminoethyl)phosphoryl)-alpha-D-mannosyl-(1-4)-alpha-D-glucosaminyl}-O-inositol-P-ceramide C (C26) + YBR004C_GPI_G6_M9_misf_G4  (endoplasmic reticulum)

2712. YBR004C GPI G6 M9 sec Cue1p Ubc6p Ubc7p Hrd1p Hrd3p Der1p complex
   YBR004C_GPI_G6_M9_misf_G4 => YBR004C_GPI_G6_M9_misf_G5  (endoplasmic reticulum)

2713. YBR004C GPI G6 M9 ERADM2 sec Cue1p Ubc6p Ubc7p Doa10p complex
   YBR004C_GPI_G6_M9_misf_G4 => YBR004C_GPI_G6_M9_misf_G5  (endoplasmic reticulum)

2714. YBR004C GPI G6 M9 cycle accumulation
   YBR004C_GPI_G6_M9_misf => YBR004C_GPI_G6_M9_misf2  (endoplasmic reticulum)

2715. YBR004C GPI G6 M9 cycle accumulation sec acc kar2p complex
   110 H2O + 110 ATP + YBR004C_GPI_G6_M9_misf2 => 110 H+ + 110 phosphate + 110 ADP + YBR004C_GPI_G6_M9_misfolding_acc  (endoplasmic reticulum)

2716. YDR437W_GPI_the lipid moiety is further changed to ceramide consisting of PHS with a hydroxy-C26 fatty acid_Cwh43p_Gpi7p_Mcd4p_complex
   ceramide-3 (C26) + YDR437W_GPI_G4 => diglyceride (1-26:0, 2-16:0) + YDR437W_GPI_G5  (endoplasmic reticulum)

2717. YDR437W_GPI_removes a PEtN on the second mannose_Ted1p
   H2O + YDR437W_GPI_G5 => O-phosphoethanolamine + YDR437W_GPI_G6  (endoplasmic reticulum)

2718. YGL142C_GPI_the lipid moiety is further changed to ceramide consisting of PHS with a hydroxy-C26 fatty acid_Cwh43p_Gpi7p_Mcd4p_complex
   ceramide-3 (C26) + YGL142C_GPI_G4 => diglyceride (1-26:0, 2-16:0) + YGL142C_GPI_G5  (endoplasmic reticulum)

2719. YGL142C_GPI_removes a PEtN on the second mannose_Ted1p
   H2O + YGL142C_GPI_G5 => O-phosphoethanolamine + YGL142C_GPI_G6  (endoplasmic reticulum)

2720. YGR216C_GPI_the lipid moiety is further changed to ceramide consisting of PHS with a hydroxy-C26 fatty acid_Cwh43p_Gpi7p_Mcd4p_complex
   ceramide-3 (C26) + YGR216C_GPI_G4 => diglyceride (1-26:0, 2-16:0) + YGR216C_GPI_G5  (endoplasmic reticulum)

2721. YGR216C_GPI_removes a PEtN on the second mannose_Ted1p
   H2O + YGR216C_GPI_G5 => O-phosphoethanolamine + YGR216C_GPI_G6  (endoplasmic reticulum)

2722. YJL062W_GPI_the lipid moiety is further changed to ceramide consisting of PHS with a hydroxy-C26 fatty acid_Cwh43p_Gpi7p_Mcd4p_complex
   ceramide-3 (C26) + YJL062W_GPI_G4 => diglyceride (1-26:0, 2-16:0) + YJL062W_GPI_G5  (endoplasmic reticulum)

2723. YJL062W_GPI_removes a PEtN on the second mannose_Ted1p
   H2O + YJL062W_GPI_G5 => O-phosphoethanolamine + YJL062W_GPI_G6  (endoplasmic reticulum)

2724. YJL091C_GPI_the lipid moiety is further changed to ceramide consisting of PHS with a hydroxy-C26 fatty acid_Cwh43p_Gpi7p_Mcd4p_complex
   ceramide-3 (C26) + YJL091C_GPI_G4 => diglyceride (1-26:0, 2-16:0) + YJL091C_GPI_G5  (endoplasmic reticulum)

2725. YJL091C_GPI_removes a PEtN on the second mannose_Ted1p
   H2O + YJL091C_GPI_G5 => O-phosphoethanolamine + YJL091C_GPI_G6  (endoplasmic reticulum)

2726. YJR013W_GPI_the lipid moiety is further changed to ceramide consisting of PHS with a hydroxy-C26 fatty acid_Cwh43p_Gpi7p_Mcd4p_complex
   ceramide-3 (C26) + YJR013W_GPI_G4 => diglyceride (1-26:0, 2-16:0) + YJR013W_GPI_G5  (endoplasmic reticulum)

2727. YJR013W_GPI_removes a PEtN on the second mannose_Ted1p
   H2O + YJR013W_GPI_G5 => O-phosphoethanolamine + YJR013W_GPI_G6  (endoplasmic reticulum)

2728. YKL165C_GPI_the lipid moiety is further changed to ceramide consisting of PHS with a hydroxy-C26 fatty acid_Cwh43p_Gpi7p_Mcd4p_complex
   ceramide-3 (C26) + YKL165C_GPI_G4 => diglyceride (1-26:0, 2-16:0) + YKL165C_GPI_G5  (endoplasmic reticulum)

2729. YKL165C_GPI_removes a PEtN on the second mannose_Ted1p
   H2O + YKL165C_GPI_G5 => O-phosphoethanolamine + YKL165C_GPI_G6  (endoplasmic reticulum)

2730. YLL031C_GPI_the lipid moiety is further changed to ceramide consisting of PHS with a hydroxy-C26 fatty acid_Cwh43p_Gpi7p_Mcd4p_complex
   ceramide-3 (C26) + YLL031C_GPI_G4 => diglyceride (1-26:0, 2-16:0) + YLL031C_GPI_G5  (endoplasmic reticulum)

2731. YLL031C_GPI_removes a PEtN on the second mannose_Ted1p
   H2O + YLL031C_GPI_G5 => O-phosphoethanolamine + YLL031C_GPI_G6  (endoplasmic reticulum)

2732. YMR006C_GPI_the lipid moiety is further changed to ceramide consisting of PHS with a hydroxy-C26 fatty acid_Cwh43p_Gpi7p_Mcd4p_complex
   ceramide-3 (C26) + YMR006C_GPI_G4 => diglyceride (1-26:0, 2-16:0) + YMR006C_GPI_G5  (endoplasmic reticulum)

2733. YMR006C_GPI_removes a PEtN on the second mannose_Ted1p
   H2O + YMR006C_GPI_G5 => O-phosphoethanolamine + YMR006C_GPI_G6  (endoplasmic reticulum)

2734. YMR008C_GPI_the lipid moiety is further changed to ceramide consisting of PHS with a hydroxy-C26 fatty acid_Cwh43p_Gpi7p_Mcd4p_complex
   ceramide-3 (C26) + YMR008C_GPI_G4 => diglyceride (1-26:0, 2-16:0) + YMR008C_GPI_G5  (endoplasmic reticulum)

2735. YMR008C_GPI_removes a PEtN on the second mannose_Ted1p
   H2O + YMR008C_GPI_G5 => O-phosphoethanolamine + YMR008C_GPI_G6  (endoplasmic reticulum)

2736. YNL038W_GPI_the lipid moiety is further changed to ceramide consisting of PHS with a hydroxy-C26 fatty acid_Cwh43p_Gpi7p_Mcd4p_complex
   ceramide-3 (C26) + YNL038W_GPI_G4 => diglyceride (1-26:0, 2-16:0) + YNL038W_GPI_G5  (endoplasmic reticulum)

2737. YNL038W_GPI_removes a PEtN on the second mannose_Ted1p
   H2O + YNL038W_GPI_G5 => O-phosphoethanolamine + YNL038W_GPI_G6  (endoplasmic reticulum)

2738. YOL011W_GPI_the lipid moiety is further changed to ceramide consisting of PHS with a hydroxy-C26 fatty acid_Cwh43p_Gpi7p_Mcd4p_complex
   ceramide-3 (C26) + YOL011W_GPI_G4 => diglyceride (1-26:0, 2-16:0) + YOL011W_GPI_G5  (endoplasmic reticulum)

2739. YOL011W_GPI_removes a PEtN on the second mannose_Ted1p
   H2O + YOL011W_GPI_G5 => O-phosphoethanolamine + YOL011W_GPI_G6  (endoplasmic reticulum)

2740. YOR149C_GPI_the lipid moiety is further changed to ceramide consisting of PHS with a hydroxy-C26 fatty acid_Cwh43p_Gpi7p_Mcd4p_complex
   ceramide-3 (C26) + YOR149C_GPI_G4 => diglyceride (1-26:0, 2-16:0) + YOR149C_GPI_G5  (endoplasmic reticulum)

2741. YOR149C_GPI_removes a PEtN on the second mannose_Ted1p
   H2O + YOR149C_GPI_G5 => O-phosphoethanolamine + YOR149C_GPI_G6  (endoplasmic reticulum)

2742. YPL076W_GPI_the lipid moiety is further changed to ceramide consisting of PHS with a hydroxy-C26 fatty acid_Cwh43p_Gpi7p_Mcd4p_complex
   ceramide-3 (C26) + YPL076W_GPI_G4 => diglyceride (1-26:0, 2-16:0) + YPL076W_GPI_G5  (endoplasmic reticulum)

2743. YPL076W_GPI_removes a PEtN on the second mannose_Ted1p
   H2O + YPL076W_GPI_G5 => O-phosphoethanolamine + YPL076W_GPI_G6  (endoplasmic reticulum)

2744. YPL175W_GPI_the lipid moiety is further changed to ceramide consisting of PHS with a hydroxy-C26 fatty acid_Cwh43p_Gpi7p_Mcd4p_complex
   ceramide-3 (C26) + YPL175W_GPI_G4 => diglyceride (1-26:0, 2-16:0) + YPL175W_GPI_G5  (endoplasmic reticulum)

2745. YPL175W_GPI_removes a PEtN on the second mannose_Ted1p
   H2O + YPL175W_GPI_G5 => O-phosphoethanolamine + YPL175W_GPI_G6  (endoplasmic reticulum)

2746. YCR017C_GPI_the lipid moiety is further changed to ceramide consisting of PHS with a hydroxy-C26 fatty acid_Cwh43p_Gpi7p_Mcd4p_complex
   ceramide-3 (C26) + YCR017C_GPI_G4 => diglyceride (1-26:0, 2-16:0) + YCR017C_GPI_G5  (endoplasmic reticulum)

2747. YCR017C_GPI_removes a PEtN on the second mannose_Ted1p
   H2O + YCR017C_GPI_G5 => O-phosphoethanolamine + YCR017C_GPI_G6  (endoplasmic reticulum)

2748. YDR331W_DSB_GPI_the lipid moiety is further changed to ceramide consisting of PHS with a hydroxy-C26 fatty acid_Cwh43p_Gpi7p_Mcd4p_complex
   ceramide-3 (C26) + YDR331W_DSB_GPI_G4 => diglyceride (1-26:0, 2-16:0) + YDR331W_DSB_GPI_G5  (endoplasmic reticulum)

2749. YDR331W_DSB_GPI_removes a PEtN on the second mannose_Ted1p
   H2O + YDR331W_DSB_GPI_G5 => O-phosphoethanolamine + YDR331W_DSB_GPI_G6  (endoplasmic reticulum)

2750. YDR434W_GPI_the lipid moiety is further changed to ceramide consisting of PHS with a hydroxy-C26 fatty acid_Cwh43p_Gpi7p_Mcd4p_complex
   ceramide-3 (C26) + YDR434W_GPI_G4 => diglyceride (1-26:0, 2-16:0) + YDR434W_GPI_G5  (endoplasmic reticulum)

2751. YDR434W_GPI_removes a PEtN on the second mannose_Ted1p
   H2O + YDR434W_GPI_G5 => O-phosphoethanolamine + YDR434W_GPI_G6  (endoplasmic reticulum)

2752. YFL025C_GPI_the lipid moiety is further changed to ceramide consisting of PHS with a hydroxy-C26 fatty acid_Cwh43p_Gpi7p_Mcd4p_complex
   ceramide-3 (C26) + YFL025C_GPI_G4 => diglyceride (1-26:0, 2-16:0) + YFL025C_GPI_G5  (endoplasmic reticulum)

2753. YFL025C_GPI_removes a PEtN on the second mannose_Ted1p
   H2O + YFL025C_GPI_G5 => O-phosphoethanolamine + YFL025C_GPI_G6  (endoplasmic reticulum)

2754. YHR188C_DSB_GPI_the lipid moiety is further changed to ceramide consisting of PHS with a hydroxy-C26 fatty acid_Cwh43p_Gpi7p_Mcd4p_complex
   ceramide-3 (C26) + YHR188C_DSB_GPI_G4 => diglyceride (1-26:0, 2-16:0) + YHR188C_DSB_GPI_G5  (endoplasmic reticulum)

2755. YHR188C_DSB_GPI_removes a PEtN on the second mannose_Ted1p
   H2O + YHR188C_DSB_GPI_G5 => O-phosphoethanolamine + YHR188C_DSB_GPI_G6  (endoplasmic reticulum)

2756. YLR088W_GPI_the lipid moiety is further changed to ceramide consisting of PHS with a hydroxy-C26 fatty acid_Cwh43p_Gpi7p_Mcd4p_complex
   ceramide-3 (C26) + YLR088W_GPI_G4 => diglyceride (1-26:0, 2-16:0) + YLR088W_GPI_G5  (endoplasmic reticulum)

2757. YLR088W_GPI_removes a PEtN on the second mannose_Ted1p
   H2O + YLR088W_GPI_G5 => O-phosphoethanolamine + YLR088W_GPI_G6  (endoplasmic reticulum)

2758. YLR459W_GPI_the lipid moiety is further changed to ceramide consisting of PHS with a hydroxy-C26 fatty acid_Cwh43p_Gpi7p_Mcd4p_complex
   ceramide-3 (C26) + YLR459W_GPI_G4 => diglyceride (1-26:0, 2-16:0) + YLR459W_GPI_G5  (endoplasmic reticulum)

2759. YLR459W_GPI_removes a PEtN on the second mannose_Ted1p
   H2O + YLR459W_GPI_G5 => O-phosphoethanolamine + YLR459W_GPI_G6  (endoplasmic reticulum)

2760. dummyER_DSB_GPI_the lipid moiety is further changed to ceramide consisting of PHS with a hydroxy-C26 fatty acid_Cwh43p_Gpi7p_Mcd4p_complex
   0.0197254 ceramide-3 (C26) + dummyER_DSB_GPI_G4 => 0.0197254 diglyceride (1-26:0, 2-16:0) + dummyER_DSB_GPI_G5  (endoplasmic reticulum)

2761. dummyER_DSB_GPI_removes a PEtN on the second mannose_Ted1p
   0.0197254 H2O + dummyER_DSB_GPI_G5 => 0.0197254 O-phosphoethanolamine + dummyER_DSB_GPI_G6  (endoplasmic reticulum)

2762. IPS phospholipase C
   H2O + mannosylinositol phosphorylceramide A (C26) => ceramide-1 (C26) + mannose-1D-myo-inositol 1-phosphate  (endoplasmic reticulum)
   Genes: ISC1 [YER019W]

2763. IPS phospholipase C
   H2O + mannosylinositol phosphorylceramide B' (C24) => ceramide-2' (C24) + mannose-1D-myo-inositol 1-phosphate  (endoplasmic reticulum)
   Genes: ISC1 [YER019W]

2764. IPS phospholipase C
   H2O + mannosylinositol phosphorylceramide B' (C26) => ceramide-2' (C26) + mannose-1D-myo-inositol 1-phosphate  (endoplasmic reticulum)
   Genes: ISC1 [YER019W]

2765. IPS phospholipase C
   H2O + mannosylinositol phosphorylceramide B (C24) => ceramide-2 (C24) + mannose-1D-myo-inositol 1-phosphate  (endoplasmic reticulum)
   Genes: ISC1 [YER019W]

2766. IPS phospholipase C
   H2O + mannosylinositol phosphorylceramide B (C26) => ceramide-2 (C26) + mannose-1D-myo-inositol 1-phosphate  (endoplasmic reticulum)
   Genes: ISC1 [YER019W]

2767. IPS phospholipase C
   H2O + mannosylinositol phosphorylceramide C (C24) => ceramide-3 (C24) + mannose-1D-myo-inositol 1-phosphate  (endoplasmic reticulum)
   Genes: ISC1 [YER019W]

2768. IPS phospholipase C
   H2O + mannosylinositol phosphorylceramide C (C26) => ceramide-3 (C26) + mannose-1D-myo-inositol 1-phosphate  (endoplasmic reticulum)
   Genes: ISC1 [YER019W]

2769. IPS phospholipase C
   H2O + mannosylinositol phosphorylceramide D (C24) => ceramide-4 (C24) + mannose-1D-myo-inositol 1-phosphate  (endoplasmic reticulum)
   Genes: ISC1 [YER019W]

2770. IPS phospholipase C
   H2O + mannosylinositol phosphorylceramide D (C26) => ceramide-4 (C26) + mannose-1D-myo-inositol 1-phosphate  (endoplasmic reticulum)
   Genes: ISC1 [YER019W]

2771. IPS phospholipase C
   H2O + inositol phosphomannosylinositol phosphoceramide A (C24) => ceramide-1 (C24) + mannose-(1D-myo-inositol 1-phosphate)2  (endoplasmic reticulum)
   Genes: ISC1 [YER019W]

2772. IPS phospholipase C
   H2O + inositol phosphomannosylinositol phosphoceramide A (C26) => ceramide-1 (C26) + mannose-(1D-myo-inositol 1-phosphate)2  (endoplasmic reticulum)
   Genes: ISC1 [YER019W]

2773. IPS phospholipase C
   H2O + inositol phosphomannosylinositol phosphoceramide B' (C24) => ceramide-2' (C24) + mannose-(1D-myo-inositol 1-phosphate)2  (endoplasmic reticulum)
   Genes: ISC1 [YER019W]

2774. IPS phospholipase C
   H2O + inositol phosphomannosylinositol phosphoceramide B' (C26) => ceramide-2' (C26) + mannose-(1D-myo-inositol 1-phosphate)2  (endoplasmic reticulum)
   Genes: ISC1 [YER019W]

2775. IPS phospholipase C
   H2O + inositol phosphomannosylinositol phosphoceramide B (C24) => ceramide-2 (C24) + mannose-(1D-myo-inositol 1-phosphate)2  (endoplasmic reticulum)
   Genes: ISC1 [YER019W]

2776. IPS phospholipase C
   H2O + inositol phosphomannosylinositol phosphoceramide B (C26) => ceramide-2 (C26) + mannose-(1D-myo-inositol 1-phosphate)2  (endoplasmic reticulum)
   Genes: ISC1 [YER019W]

2777. IPS phospholipase C
   H2O + inositol phosphomannosylinositol phosphoceramide C (C24) => ceramide-3 (C24) + mannose-(1D-myo-inositol 1-phosphate)2  (endoplasmic reticulum)
   Genes: ISC1 [YER019W]